Metabolic pathways - Thiomicrospira sp. S5 (part 6 of 6)
KEGG pathway thio01100
Organism: Thiomicrospira sp. S5 (Prokaryotes > Bacteria > other Gammaproteobacteria > Thiomicrospira)
Genes are placed on KEGG's reference pathway by orthology. The organism may not use every step.

[Further reactions]
2-(alpha-D-Mannosyl)-3-phosphoglycerate <=> 2-O-(alpha-D-Mannosyl)-D-glycerate. 2-(alpha-D-Mannosyl)-3-phosphoglycerate + H2O <=> 2-O-(alpha-D-Mannosyl)-D-glycerate + Orthophosphate (R05790, EC 3.1.3.70). Catalysed by mannosyl-3-phosphoglycerate phosphatase: AYJ59_09460.
L-Alanine <=> D-Alanine (R00401, EC 5.1.1.1). Catalysed by alanine racemase: AYJ59_06540.
D-Arginine <=> 5-Guanidino-2-oxopentanoate. D-Arginine + 2-Oxo acid <=> 5-Guanidino-2-oxopentanoate + D-Amino acid (R02924, EC 2.6.1.21). Catalysed by D-alanine transaminase: AYJ59_05170.
Indole <=> L-Tryptophan. L-Serine + Indole <=> L-Tryptophan + H2O (R00674, EC 4.2.1.20). Catalysed by tryptophan synthase alpha chain: AYJ59_09230; tryptophan synthase beta chain: AYJ59_02105, AYJ59_09235.
Pyridoxal phosphate <=> Pyridoxamine phosphate. Pyridoxamine phosphate + H2O + Oxygen <=> Pyridoxal phosphate + Ammonia + Hydrogen peroxide (R00277, EC 1.4.3.5). Catalysed by pyridoxamine 5'-phosphate oxidase: AYJ59_11400.
Thymine <=> Thymidine. Thymidine + Orthophosphate <=> Thymine + 2-Deoxy-D-ribose 1-phosphate (R01570, EC 2.4.2.2). Catalysed by purine/pyrimidine-nucleoside phosphorylase: AYJ59_05665.
dTTP <=> dTMP. dTTP + H2O <=> dTMP + Diphosphate (R11323, EC 3.6.1.-). Catalysed by nucleoside triphosphate pyrophosphatase: AYJ59_05805.
dTMP <=> Thymine. dTMP + H2O <=> Thymine + 2-Deoxy-D-ribose 1-phosphate (R12956, EC 3.2.2.10). Catalysed by pyrimidine/purine-5'-nucleotide nucleosidase: AYJ59_02760, AYJ59_03730.
Thymidine <=> dTMP. dTMP + H2O <=> Thymidine + Orthophosphate (R01569, EC 3.1.3.5). Catalysed by 5'/3'-nucleotidase: AYJ59_06960.
7,8-Diaminononanoate <=> 8-Amino-7-(carboxyamino)nonanoate. 7,8-Diaminononanoate + CO2 <=> 8-Amino-7-(carboxyamino)nonanoate (R12933, EC 6.3.3.3). Catalysed by dethiobiotin synthetase: AYJ59_11890.
Biotin <=> Biotinyl-5'-AMP. ATP + Biotin <=> Diphosphate + Biotinyl-5'-AMP (R01074, EC 6.3.4.15). Catalysed by BirA family transcriptional regulator, biotin operon repressor / biotin---[acetyl-CoA-carboxylase] ligase: AYJ59_02430, AYJ59_03400.
Biotinyl-5'-AMP <=> Holo-[carboxylase]. Biotinyl-5'-AMP + Apo-[carboxylase] <=> AMP + Holo-[carboxylase] (R05145, EC 6.3.4.15). Catalysed by BirA family transcriptional regulator, biotin operon repressor / biotin---[acetyl-CoA-carboxylase] ligase: AYJ59_02430, AYJ59_03400.
Urea <=> Urea-1-carboxylate. ATP + Urea + HCO3- <=> ADP + Orthophosphate + Urea-1-carboxylate (R00774, EC 6.3.4.6). Catalysed by urea/guanidine carboxylase: AYJ59_03330, AYJ59_04300.
Urea-1-carboxylate <=> CO2. Urea-1-carboxylate + H2O <=> 2 CO2 + 2 Ammonia (R00005, EC 3.5.1.54). Catalysed by allophanate hydrolase: AYJ59_03325, AYJ59_04295.
HCO3- <=> CO2. HCO3- + H+ <=> CO2 + H2O (R10092, EC 4.2.1.1). Catalysed by carbonic anhydrase: AYJ59_11075; carbonic anhydrase: AYJ59_05580; carbonic anhydrase: AYJ59_04810.
Maltose <=> D-Glucose. Amylose + n D-Glucose <=> n Maltose (R05196, EC 2.4.1.25). Catalysed by 4-alpha-glucanotransferase: AYJ59_10640.
4a-Hydroxytetrahydrobiopterin <=> Dihydrobiopterin. 4a-Hydroxytetrahydrobiopterin <=> Dihydrobiopterin + H2O (R04734, EC 4.2.1.96). Catalysed by 4a-hydroxytetrahydrobiopterin dehydratase: AYJ59_04845, AYJ59_09985.
Tetrahydrobiopterin <=> 7,8-Dihydrobiopterin. Tetrahydrobiopterin + NADP+ <=> 7,8-Dihydrobiopterin + NADPH + H+ (R11765, EC 1.5.1.3). Catalysed by dihydrofolate reductase: AYJ59_10290.
O-Acetyl-L-serine <=> S-Sulfo-L-cysteine. O-Acetyl-L-serine + Thiosulfate <=> S-Sulfo-L-cysteine + Acetate (R03132, EC 2.5.1.144). Catalysed by S-sulfo-L-cysteine synthase (O-acetyl-L-serine-dependent): AYJ59_06715.
Galactosylceramide <=> GM4. Galactosylceramide + N-Acetylneuraminate <=> GM4 + H2O (R04018, EC 3.2.1.18). Catalysed by sialidase-1: AYJ59_06660.
Galactosylceramide <=> Sulfatide. Sulfatide + H2O <=> Galactosylceramide + Sulfate (R04856, EC 3.1.6.1). Catalysed by arylsulfatase: AYJ59_00165.
S-(Hydroxymethyl)glutathione <=> S-Formylglutathione. S-(Hydroxymethyl)glutathione + NAD+ <=> S-Formylglutathione + NADH + H+ (R06983, EC 1.1.1.284). Catalysed by S-(hydroxymethyl)glutathione dehydrogenase / alcohol dehydrogenase: AYJ59_07630.
S-Formylglutathione <=> Formate. S-Formylglutathione + H2O <=> Formate + Glutathione (R00527, EC 3.1.2.12). Catalysed by S-formylglutathione hydrolase: AYJ59_07635.
Methylamine <=> N-Methyl-L-glutamate. Methylamine + L-Glutamate <=> Ammonia + N-Methyl-L-glutamate (R01586, EC 2.1.1.21). Catalysed by methylamine---glutamate N-methyltransferase subunit A: AYJ59_02890, AYJ59_03860; methylamine---glutamate N-methyltransferase subunit B: AYJ59_02895, AYJ59_03865; methylamine---glutamate N-methyltransferase subunit C: AYJ59_02900, AYJ59_03870.
Propanoate <=> Propanoyl-CoA. ATP + Propanoate + CoA <=> AMP + Diphosphate + Propanoyl-CoA (R00925, EC 6.2.1.1). Catalysed by acetyl-CoA synthetase: AYJ59_07770.
Propanoate <=> Propanoyl phosphate. ATP + Propanoate <=> ADP + Propanoyl phosphate (R01353, EC 2.7.2.1). Catalysed by acetate kinase: AYJ59_12795.
D-Tagatose 6-phosphate <=> D-Tagatose 1,6-bisphosphate. D-Tagatose 6-phosphate + ATP <=> D-Tagatose 1,6-bisphosphate + ADP (R03236, EC 2.7.1.11). Catalysed by ATP-dependent phosphofructokinase / diphosphate-dependent phosphofructokinase: AYJ59_05430.
myo-Inositol 4-phosphate <=> myo-Inositol. myo-Inositol 4-phosphate + H2O <=> myo-Inositol + Orthophosphate (R01186, EC 3.1.3.25). Catalysed by myo-inositol-1(or 4)-monophosphatase: AYJ59_08265, AYJ59_10085.
3,4-Dihydroxymandelaldehyde <=> 3,4-Dihydroxyphenylethyleneglycol. 3,4-Dihydroxyphenylethyleneglycol + NAD+ <=> 3,4-Dihydroxymandelaldehyde + NADH + H+ (R04880, EC 1.1.1.1). Catalysed by S-(hydroxymethyl)glutathione dehydrogenase / alcohol dehydrogenase: AYJ59_07630.
Creatinine <=> Creatine. Creatinine + H2O <=> Creatine (R01884, EC 3.5.2.10). Catalysed by creatinine amidohydrolase: AYJ59_03230, AYJ59_04200.
Creatinine <=> N-Methylhydantoin. Creatinine + H2O <=> N-Methylhydantoin + Ammonia (R02922, EC 3.5.4.21). Catalysed by cytosine/creatinine deaminase: AYJ59_08155.
sn-Glycerol 3-phosphate <=> Glycerone phosphate. sn-Glycerol 3-phosphate + NAD+ <=> Glycerone phosphate + NADH + H+ (R00842, EC 1.1.1.94). Catalysed by glycerol-3-phosphate dehydrogenase (NAD(P)+): AYJ59_02385.
sn-Glycerol 3-phosphate <=> Glycerone phosphate. sn-Glycerol 3-phosphate + NADP+ <=> Glycerone phosphate + NADPH + H+ (R00844, EC 1.1.1.94). Catalysed by glycerol-3-phosphate dehydrogenase (NAD(P)+): AYJ59_02385.
sn-Glycerol 3-phosphate <=> 1-Acyl-sn-glycerol 3-phosphate. Acyl phosphate + sn-Glycerol 3-phosphate <=> 1-Acyl-sn-glycerol 3-phosphate + Orthophosphate (R12241, EC 2.3.1.275). Catalysed by acyl phosphate:glycerol-3-phosphate acyltransferase: AYJ59_03165, AYJ59_04135.
1-Organyl-2-lyso-sn-glycero-3-phosphocholine <=> 1-Radyl-2-acyl-sn-glycero-3-phosphocholine. 1-Radyl-2-acyl-sn-glycero-3-phosphocholine + H2O <=> 1-Organyl-2-lyso-sn-glycero-3-phosphocholine + Carboxylate (R07387, EC 3.1.1.4). Catalysed by phospholipase A1/A2: AYJ59_10750.
1,2-Diacyl-sn-glycerol <=> Phosphatidate. ATP + 1,2-Diacyl-sn-glycerol <=> ADP + Phosphatidate (R02240, EC 2.7.1.107). Catalysed by diacylglycerol kinase (ATP): AYJ59_05355, AYJ59_07965.
Taurocholate <=> Cholic acid. Taurocholate + H2O <=> Cholic acid + Taurine (R02797, EC 3.5.1.24). Catalysed by choloylglycine hydrolase: AYJ59_05605.
Glycocholate <=> Cholic acid. Glycocholate + H2O <=> Cholic acid + Glycine (R05835, EC 3.5.1.24). Catalysed by choloylglycine hydrolase: AYJ59_05605.
Phosphatidylethanolamine <=> Phosphatidate. Phosphatidylethanolamine + H2O <=> Ethanolamine + Phosphatidate (R02051, EC 3.1.4.4). Catalysed by phospholipase D1/2: AYJ59_07640.
Ethanolamine <=> Acetaldehyde. Ethanolamine <=> Acetaldehyde + Ammonia (R00749, EC 4.3.1.7). Catalysed by ethanolamine ammonia-lyase large subunit: AYJ59_03285, AYJ59_04255; ethanolamine ammonia-lyase small subunit: AYJ59_03290, AYJ59_04260.
CDP-diacylglycerol <=> Phosphatidylglycerophosphate. CDP-diacylglycerol + sn-Glycerol 3-phosphate <=> CMP + Phosphatidylglycerophosphate (R01801, EC 2.7.8.5). Catalysed by CDP-diacylglycerol---glycerol-3-phosphate 3-phosphatidyltransferase: AYJ59_07535.
Phosphatidylglycerophosphate <=> Phosphatidylglycerol. Phosphatidylglycerophosphate + H2O <=> Phosphatidylglycerol + Orthophosphate (R02029, EC 3.1.3.27). Catalysed by phosphatidylglycerophosphatase A: AYJ59_08765.
Cardiolipin <=> Phosphatidylglycerol. 2 Phosphatidylglycerol <=> Cardiolipin + Glycerol (R07390, EC 2.7.8.-). Catalysed by cardiolipin synthase A/B: AYJ59_08655.
D-Glucose 6-phosphate <=> D-Glucose. ATP + D-Glucose <=> ADP + D-Glucose 6-phosphate (R00299, EC 2.7.1.2). Catalysed by glucokinase: AYJ59_10655.
D-Glucose 6-phosphate <=> D-Fructose 6-phosphate (R00771, EC 5.3.1.9). Catalysed by glucose-6-phosphate isomerase: AYJ59_10115.
D-Ornithine <=> 5-Amino-2-oxopentanoic acid. D-Ornithine + 2-Oxo acid <=> 5-Amino-2-oxopentanoic acid + D-Amino acid (R02459, EC 2.6.1.21). Catalysed by D-alanine transaminase: AYJ59_05170.
Glutathione <=> Cys-Gly. Glutathione + H2O <=> Cys-Gly + L-Glutamate (R00494, EC 3.4.19.13). Catalysed by gamma-glutamyltranspeptidase / glutathione hydrolase: AYJ59_04665.
Cys-Gly <=> Glycine + L-Cysteine. Cys-Gly + H2O <=> L-Cysteine + Glycine (R00899, EC 3.4.11.1, 3.4.11.2). Catalysed by leucyl aminopeptidase: AYJ59_04555; aminopeptidase N: AYJ59_05945.
Glutathione <=> (5-L-Glutamyl)-L-amino acid. Glutathione + L-Amino acid <=> Cys-Gly + (5-L-Glutamyl)-L-amino acid (R01262, EC 2.3.2.2). Catalysed by gamma-glutamyltranspeptidase / glutathione hydrolase: AYJ59_04665.
Glutathione <=> R-S-Glutathione. RX + Glutathione <=> Halide + R-S-Glutathione (R03522, EC 2.5.1.18). Catalysed by glutathione S-transferase: AYJ59_06700.
R-S-Glutathione <=> R-S-Cysteinylglycine. R-S-Glutathione + H2O <=> R-S-Cysteinylglycine + L-Glutamate (R03916, EC 2.3.2.2). Catalysed by gamma-glutamyltranspeptidase / glutathione hydrolase: AYJ59_04665.
R-S-Cysteinylglycine <=> S-Substituted L-cysteine. R-S-Cysteinylglycine + H2O <=> S-Substituted L-cysteine + Glycine (R04951, EC 3.4.11.1, 3.4.11.2). Catalysed by leucyl aminopeptidase: AYJ59_04555; aminopeptidase N: AYJ59_05945.
Glutathione disulfide <=> Glutathione. 2 Glutathione + NADP+ <=> Glutathione disulfide + NADPH + H+ (R00115, EC 1.8.1.7). Catalysed by glutathione reductase (NADPH): AYJ59_12655.
Glutathione disulfide <=> Glutathione. 2 Glutathione + ROOH <=> Glutathione disulfide + H2O + ROH (R12578, EC 1.11.1.27). Catalysed by glutathione-dependent peroxiredoxin: AYJ59_12660.
Peptide <=> L-Proline. Peptide + H2O <=> L-Proline + Peptide (R00135, EC 3.4.11.5). Catalysed by proline iminopeptidase: AYJ59_12485.
L-Asparagine <=> L-Aspartate. L-Asparagine + H2O <=> L-Aspartate + Ammonia (R00485, EC 3.5.1.1). Catalysed by L-asparaginase: AYJ59_07065.
ITP <=> IMP. ITP + H2O <=> IMP + Diphosphate (R00720, EC 3.6.1.66). Catalysed by XTP/dITP diphosphohydrolase: AYJ59_01730, AYJ59_04860.
ITP <=> IDP. ATP + IDP <=> ADP + ITP (R00722, EC 2.7.4.6). Catalysed by nucleoside-diphosphate kinase: AYJ59_10060.
Ethanol <=> Acetaldehyde. Ethanol + NADP+ <=> Acetaldehyde + NADPH + H+ (R00746, EC 1.1.1.2). Catalysed by alcohol dehydrogenase (NADP+): AYJ59_09715.
Ethanol <=> Acetaldehyde. Ethanol + NAD+ <=> Acetaldehyde + NADH + H+ (R00754, EC 1.1.1.1). Catalysed by S-(hydroxymethyl)glutathione dehydrogenase / alcohol dehydrogenase: AYJ59_07630.
Sucrose 6'-phosphate <=> UDP-glucose. UDP-glucose + D-Fructose 6-phosphate <=> UDP + Sucrose 6'-phosphate (R00766, EC 2.4.1.14). Catalysed by sucrose-phosphate synthase: AYJ59_03310, AYJ59_04280.
ADP-ribose <=> D-Ribose 5-phosphate. ADP-ribose + H2O <=> AMP + D-Ribose 5-phosphate (R01054, EC 3.6.1.13, 3.6.1.-). Catalysed by ADP-ribose diphosphatase: AYJ59_06545; ADP compounds hydrolase: AYJ59_04520.
O-Acetyl-L-homoserine <=> L-Homocysteine. O-Acetyl-L-homoserine + Hydrogen sulfide <=> L-Homocysteine + Acetate (R01287, EC 2.5.1.49). Catalysed by O-acetylhomoserine (thiol)-lyase: AYJ59_05650.
Acyl-[acyl-carrier protein] <=> trans-2,3-Dehydroacyl-[acyl-carrier protein]. Acyl-[acyl-carrier protein] + NADP+ <=> trans-2,3-Dehydroacyl-[acyl-carrier protein] + NADPH + H+ (R01404, EC 1.3.1.10). Catalysed by enoyl-[acyl-carrier protein] reductase I: AYJ59_07375.
5-Methylcytosine <=> Thymine. 5-Methylcytosine + H2O <=> Thymine + Ammonia (R01411, EC 3.5.4.1). Catalysed by cytosine/creatinine deaminase: AYJ59_08155.
Cob(I)alamin <=> Cobamide coenzyme. ATP + Cob(I)alamin <=> Triphosphate + Cobamide coenzyme (R01492, EC 2.5.1.17). Catalysed by cob(I)alamin adenosyltransferase: AYJ59_08440.
Deoxycytidine <=> dCMP. dCMP + H2O <=> Deoxycytidine + Orthophosphate (R01664, EC 3.1.3.5). Catalysed by 5'/3'-nucleotidase: AYJ59_06960.
Pyridoxal <=> Pyridoxamine. Pyridoxamine + H2O + Oxygen <=> Pyridoxal + Ammonia + Hydrogen peroxide (R01710, EC 1.4.3.5). Catalysed by pyridoxamine 5'-phosphate oxidase: AYJ59_11400.
Pyridoxal <=> Pyridoxine. Pyridoxine + Oxygen <=> Pyridoxal + Hydrogen peroxide (R01711, EC 1.4.3.5). Catalysed by pyridoxamine 5'-phosphate oxidase: AYJ59_11400.
(R)-S-Lactoylglutathione <=> (R)-Lactate. (R)-S-Lactoylglutathione + H2O <=> Glutathione + (R)-Lactate (R01736, EC 3.1.2.6). Catalysed by hydroxyacylglutathione hydrolase: AYJ59_08710.
O-Acetyl-L-homoserine <=> L-Homoserine. Acetyl-CoA + L-Homoserine <=> CoA + O-Acetyl-L-homoserine (R01776, EC 2.3.1.31). Catalysed by homoserine O-acetyltransferase/O-succinyltransferase: metX.
O-Acetyl-L-homoserine <=> L-Homocysteine. O-Acetyl-L-homoserine + Thiosulfate + Thioredoxin + H+ <=> L-Homocysteine + Sulfite + Thioredoxin disulfide + Acetate (R02026). Catalysed by O-acetylhomoserine (thiol)-lyase: AYJ59_05650.
Arachidonate <=> Phosphatidylcholine. Phosphatidylcholine + H2O <=> 1-Acyl-sn-glycero-3-phosphocholine + Arachidonate (R01317, EC 3.1.1.4). Catalysed by phospholipase A1/A2: AYJ59_10750.
Nicotinamide-beta-riboside <=> Nicotinamide D-ribonucleotide. Nicotinamide D-ribonucleotide + H2O <=> Nicotinamide-beta-riboside + Orthophosphate (R02323, EC 3.1.3.5). Catalysed by 5'/3'-nucleotidase: AYJ59_06960.
Nicotinamide D-ribonucleotide <=> NAD+. ATP + Nicotinamide D-ribonucleotide <=> Diphosphate + NAD+ (R00137, EC 2.7.7.18). Catalysed by nicotinate-nucleotide adenylyltransferase: AYJ59_10780.
Nicotinamide D-ribonucleotide <=> Nicotinate D-ribonucleotide. Nicotinamide D-ribonucleotide + H2O <=> Nicotinate D-ribonucleotide + Ammonia (R02322, EC 3.5.1.42). Catalysed by nicotinamide-nucleotide amidase: AYJ59_05380.
Deoxyuridine <=> dUMP. dUMP + H2O <=> Deoxyuridine + Orthophosphate (R02102, EC 3.1.3.5). Catalysed by 5'/3'-nucleotidase: AYJ59_06960.
(R)-S-Lactoylglutathione <=> Methylglyoxal. (R)-S-Lactoylglutathione <=> Glutathione + Methylglyoxal (R02530, EC 4.4.1.5). Catalysed by lactoylglutathione lyase: AYJ59_05655.
beta-D-Fructose 6-phosphate <=> alpha-D-Glucose 6-phosphate. alpha-D-Glucose 6-phosphate <=> beta-D-Fructose 6-phosphate (R02740, EC 5.3.1.9). Catalysed by glucose-6-phosphate isomerase: AYJ59_10115.
3-Oxoacyl-[acyl-carrier protein] <=> (3R)-3-Hydroxyacyl-[acyl-carrier protein]. (3R)-3-Hydroxyacyl-[acyl-carrier protein] + NADP+ <=> 3-Oxoacyl-[acyl-carrier protein] + NADPH + H+ (R02767, EC 1.1.1.100). Catalysed by 3-oxoacyl-[acyl-carrier protein] reductase: fabG, AYJ59_03275, AYJ59_04245.
(3R)-3-Hydroxyacyl-[acyl-carrier protein] <=> trans-2,3-Dehydroacyl-[acyl-carrier protein]. (3R)-3-Hydroxyacyl-[acyl-carrier protein] <=> trans-2,3-Dehydroacyl-[acyl-carrier protein] + H2O (R10208, EC 4.2.1.59). Catalysed by 3-hydroxyacyl-[acyl-carrier protein] dehydratase / trans-2-decenoyl-[acyl-carrier protein] isomerase: AYJ59_02445, AYJ59_03415; 3-hydroxyacyl-[acyl-carrier-protein] dehydratase: AYJ59_00530, AYJ59_06875.
UDP-N-acetylmuramoyl-L-alanine <=> UDP-N-acetylmuramoyl-L-alanyl-D-glutamate. ATP + UDP-N-acetylmuramoyl-L-alanine + D-Glutamate <=> ADP + Orthophosphate + UDP-N-acetylmuramoyl-L-alanyl-D-glutamate (R02783, EC 6.3.2.9). Catalysed by UDP-N-acetylmuramoylalanine--D-glutamate ligase: AYJ59_10325.
UDP-N-acetylmuramoyl-L-alanyl-gamma-D-glutamyl-L-lysine <=> UDPMurNAc(oyl-L-Ala-D-gamma-Glu-L-Lys-D-Ala-D-Ala). ATP + UDP-N-acetylmuramoyl-L-alanyl-gamma-D-glutamyl-L-lysine + D-Alanyl-D-alanine <=> ADP + Orthophosphate + UDPMurNAc(oyl-L-Ala-D-gamma-Glu-L-Lys-D-Ala-D-Ala) (R04573, EC 6.3.2.10). Catalysed by UDP-N-acetylmuramoyl-tripeptide--D-alanyl-D-alanine ligase: AYJ59_10335.
UDPMurNAc(oyl-L-Ala-D-gamma-Glu-L-Lys-D-Ala-D-Ala) <=> MurAc(oyl-L-Ala-D-gamma-Glu-L-Lys-D-Ala-D-Ala)-diphospho-undecaprenol. UDPMurNAc(oyl-L-Ala-D-gamma-Glu-L-Lys-D-Ala-D-Ala) + di-trans,poly-cis-Undecaprenyl phosphate <=> UMP + MurAc(oyl-L-Ala-D-gamma-Glu-L-Lys-D-Ala-D-Ala)-diphospho-undecaprenol (R05629, EC 2.7.8.13). Catalysed by phospho-N-acetylmuramoyl-pentapeptide-transferase: AYJ59_10330.
MurAc(oyl-L-Ala-D-gamma-Glu-L-Lys-D-Ala-D-Ala)-diphospho-undecaprenol <=> Undecaprenyl-diphospho-N-acetylmuramoyl-(N-acetylglucosamine)-L-alanyl-gamma-D-glutamyl-L-lysyl-D-alanyl-D-alanine. MurAc(oyl-L-Ala-D-gamma-Glu-L-Lys-D-Ala-D-Ala)-diphospho-undecaprenol + UDP-N-acetyl-alpha-D-glucosamine <=> Undecaprenyl-diphospho-N-acetylmuramoyl-(N-acetylglucosamine)-L-alanyl-gamma-D-glutamyl-L-lysyl-D-alanyl-D-alanine + UDP (R05662, EC 2.4.1.227). Catalysed by UDP-N-acetylglucosamine--N-acetylmuramyl-(pentapeptide) pyrophosphoryl-undecaprenol N-acetylglucosamine transferase: AYJ59_10315.
XTP <=> Xanthosine 5'-phosphate. XTP + H2O <=> Xanthosine 5'-phosphate + Diphosphate (R02720, EC 3.6.1.66). Catalysed by XTP/dITP diphosphohydrolase: AYJ59_01730, AYJ59_04860.
Pantetheine <=> Pantetheine 4'-phosphate. ATP + Pantetheine <=> ADP + Pantetheine 4'-phosphate (R02971, EC 2.7.1.33). Catalysed by type III pantothenate kinase: AYJ59_02435, AYJ59_03405.
UDP-N-acetylmuramoyl-L-alanine <=> UDP-N-acetylmuramate. ATP + UDP-N-acetylmuramate + L-Alanine <=> ADP + Orthophosphate + UDP-N-acetylmuramoyl-L-alanine (R03193, EC 6.3.2.8). Catalysed by UDP-N-acetylmuramate--alanine ligase: murC (AYJ59_10235).
2-Carboxy-2,5-dihydro-5-oxofuran-2-acetate <=> 2-Oxo-2,3-dihydrofuran-5-acetate. 2-Carboxy-2,5-dihydro-5-oxofuran-2-acetate <=> 2-Oxo-2,3-dihydrofuran-5-acetate + CO2 (R03470, EC 4.1.1.44). Catalysed by 4-carboxymuconolactone decarboxylase: AYJ59_12450.
3'-AMP <=> Adenosine. 3'-AMP + H2O <=> Adenosine + Orthophosphate (R01562, EC 3.1.3.6). Catalysed by 5'/3'-nucleotidase: AYJ59_06960.
3'-UMP <=> Uridine. 3'-UMP + H2O <=> Uridine + Orthophosphate (R01877, EC 3.1.3.6). Catalysed by 5'/3'-nucleotidase: AYJ59_06960.
Cyanate <=> Carbamate. Cyanate + H+ + HCO3- <=> CO2 + Carbamate (R03546, EC 4.2.1.104). Catalysed by cyanate lyase: AYJ59_00350, AYJ59_01595.
Carbamate <=> Carbamoyl phosphate. ATP + Carbamate <=> ADP + Carbamoyl phosphate (R01395, EC 6.3.5.5). Catalysed by carbamoyl-phosphate synthase large subunit: carB; carbamoyl-phosphate synthase small subunit: AYJ59_08945.
L-Selenocysteine <=> L-Alanine + Hydrogen selenide. L-Selenocysteine + Reduced acceptor <=> Hydrogen selenide + L-Alanine + Acceptor (R03599, EC 4.4.1.16). Catalysed by cysteine desulfurase / selenocysteine lyase: AYJ59_10245.
Linoleate <=> Phosphatidylcholine. Phosphatidylcholine + H2O <=> 1-Acyl-sn-glycero-3-phosphocholine + Linoleate (R07064, EC 3.1.1.4). Catalysed by phospholipase A1/A2: AYJ59_10750.
Glutaminyl-tRNA <=> L-Glutamine. ATP + L-Glutamine + tRNA(Gln) <=> AMP + Diphosphate + Glutaminyl-tRNA (R03652, EC 6.1.1.18). Catalysed by glutaminyl-tRNA synthetase: AYJ59_08730.
Phylloquinone <=> Phylloquinol. Phylloquinone + NADH + H+ <=> Phylloquinol + NAD+ (R03816, EC 1.6.5.2). Catalysed by NAD(P)H dehydrogenase (quinone): AYJ59_08600.
Glutaminyl-tRNA <=> L-Glutamyl-tRNA(Gln). Glutaminyl-tRNA + L-Glutamate + Orthophosphate + ADP <=> L-Glutamyl-tRNA(Gln) + L-Glutamine + ATP + H2O (R03905, EC 6.3.5.7). Catalysed by aspartyl-tRNA(Asn)/glutamyl-tRNA(Gln) amidotransferase subunit A: AYJ59_05210; aspartyl-tRNA(Asn)/glutamyl-tRNA(Gln) amidotransferase subunit B: gatB (AYJ59_05215).
3'-CMP <=> Cytidine. 3'-CMP + H2O <=> Cytidine + Orthophosphate (R02370, EC 3.1.3.6). Catalysed by 5'/3'-nucleotidase: AYJ59_06960.
O-1-Alk-1-enyl-2-acyl-sn-glycero-3-phosphoethanolamine <=> 2-Acyl-1-(1-alkenyl)-sn-glycero-3-phosphate. O-1-Alk-1-enyl-2-acyl-sn-glycero-3-phosphoethanolamine + H2O <=> 2-Acyl-1-(1-alkenyl)-sn-glycero-3-phosphate + Ethanolamine (R07385, EC 3.1.4.4). Catalysed by phospholipase D1/2: AYJ59_07640.
GM3 <=> Lactosylceramide. Lactosylceramide + N-Acetylneuraminate <=> GM3 + H2O (R03491, EC 3.2.1.18). Catalysed by sialidase-1: AYJ59_06660.
L-Selenocystathionine <=> Selenohomocysteine. L-Selenocystathionine + H2O <=> Selenohomocysteine + Ammonia + Pyruvate (R04941, EC 4.4.1.13). Catalysed by cysteine-S-conjugate beta-lyase: AYJ59_05600.
Selenohomocysteine <=> L-Selenomethionine. Selenohomocysteine + 5-Methyltetrahydropteroyltri-L-glutamate <=> L-Selenomethionine + Tetrahydropteroyltri-L-glutamate (R09365, EC 2.1.1.13, 2.1.1.14). Catalysed by 5-methyltetrahydrofolate--homocysteine methyltransferase: AYJ59_12420; 5-methyltetrahydropteroyltriglutamate--homocysteine methyltransferase: AYJ59_00810.
L-Selenomethionine <=> Selenomethionyl-tRNA(Met). ATP + L-Selenomethionine + tRNA(Met) <=> AMP + Diphosphate + Selenomethionyl-tRNA(Met) (R04773, EC 6.1.1.10). Catalysed by methionyl-tRNA synthetase: metG (AYJ59_08085).
Guanosine 3'-phosphate <=> Guanosine. Guanosine 3'-phosphate + H2O <=> Guanosine + Orthophosphate (R02148, EC 3.1.3.6). Catalysed by 5'/3'-nucleotidase: AYJ59_06960.
trans-3-Chloroallyl aldehyde <=> trans-3-Chloro-2-propene-1-ol. trans-3-Chloro-2-propene-1-ol + NAD+ <=> trans-3-Chloroallyl aldehyde + NADH + H+ (R05233, EC 1.1.1.1). Catalysed by S-(hydroxymethyl)glutathione dehydrogenase / alcohol dehydrogenase: AYJ59_07630.
cis-3-Chloroallyl aldehyde <=> cis-3-Chloro-2-propene-1-ol. cis-3-Chloro-2-propene-1-ol + NAD+ <=> cis-3-Chloroallyl aldehyde + NADH + H+ (R05234, EC 1.1.1.1). Catalysed by S-(hydroxymethyl)glutathione dehydrogenase / alcohol dehydrogenase: AYJ59_07630.
1-(1-Alkenyl)-sn-glycero-3-phosphoethanolamine <=> O-1-Alk-1-enyl-2-acyl-sn-glycero-3-phosphoethanolamine. O-1-Alk-1-enyl-2-acyl-sn-glycero-3-phosphoethanolamine + H2O <=> 1-(1-Alkenyl)-sn-glycero-3-phosphoethanolamine + Carboxylate (R07379, EC 3.1.1.4). Catalysed by phospholipase A1/A2: AYJ59_10750.
(S)-2-Aminobutanoate <=> 2-Oxobutanoate. (S)-2-Aminobutanoate + 2-Oxoglutarate <=> 2-Oxobutanoate + L-Glutamate (R10991, EC 2.6.1.42). Catalysed by branched-chain amino acid aminotransferase: AYJ59_08960, AYJ59_10515.
(S)-2-Aminobutanoate <=> gamma-L-Glutamyl-L-2-aminobutyrate. ATP + L-Glutamate + (S)-2-Aminobutanoate <=> ADP + Orthophosphate + gamma-L-Glutamyl-L-2-aminobutyrate (R10993, EC 6.3.2.2). Catalysed by glutamate---cysteine ligase: AYJ59_03100, AYJ59_04070.
gamma-L-Glutamyl-L-2-aminobutyrate <=> Ophthalmate. ATP + gamma-L-Glutamyl-L-2-aminobutyrate + Glycine <=> ADP + Orthophosphate + Ophthalmate (R10994, EC 6.3.2.3). Catalysed by glutathione synthase: AYJ59_03095, AYJ59_04065, AYJ59_05360.
Acyl-[acyl-carrier protein] <=> Acyl phosphate. Acyl-[acyl-carrier protein] + Orthophosphate <=> Acyl phosphate + Acyl-carrier protein (R12240, EC 2.3.1.274). Catalysed by phosphate acyltransferase: AYJ59_09820.
Acyl-[acyl-carrier protein] + Malonyl-[acyl-carrier protein] <=> 3-Oxoacyl-[acyl-carrier protein] + CO2 + Acyl-carrier protein (R02768, EC 2.3.1.179, 2.3.1.41). Catalysed by 3-oxoacyl-[acyl-carrier-protein] synthase I: AYJ59_00625, AYJ59_02450, AYJ59_03420; 3-oxoacyl-[acyl-carrier-protein] synthase II: AYJ59_09795.

[Other genes on the map]
AYJ59_02310: cytochrome oxidase [K00404; EC 7.1.1.9]
AYJ59_02315: cytochrome oxidase subunit II [K00405]
AYJ59_02325: cytochrome [K00406]
AYJ59_08290: ubiquinol-cytochrome c reductase iron-sulfur subunit [K00411; EC 7.1.1.8]
AYJ59_08285: cytochrome [K00412]
AYJ59_08280: cytochrome [K00413]
AYJ59_08540: metal-transporting ATPase [K01535; EC 7.1.2.1]
AYJ59_00965: ATP synthase subunit alpha [K02111; EC 7.1.2.2, 7.2.2.1]
AYJ59_00975: ATP synthase subunit beta [K02112; EC 7.1.2.2, 7.2.2.1]
AYJ59_00960: ATP synthase subunit delta [K02113]
AYJ59_00980: ATP synthase F0F1 subunit epsilon [K02114]
AYJ59_00970: F0F1 ATP synthase subunit gamma [K02115]
AYJ59_05750: ADP-heptose--LPS heptosyltransferase [K02841; EC 2.4.99.23]
AYJ59_05780: hypothetical protein [K02847; EC 2.4.99.26]
AYJ59_10345: peptidoglycan glycosyltransferase [K03587; EC 3.4.16.4]
AYJ59_10555: hypothetical protein [K03885; EC 1.6.5.9]
AYJ59_01705: peptidase [K05366; EC 2.4.99.28, 3.4.16.4]
AYJ59_05185: penicillin-binding protein 2 [K05515; EC 3.4.16.4]
AYJ59_05175: D-alanyl-D-alanine carboxypeptidase [K07258; EC 3.4.16.4]
AYJ59_09285: peptidase S13 [K07259; EC 3.4.16.4, 3.4.21.-]
AYJ59_10010: cytochrome [K08738]

[Modules complete in this genome]
Valine/isoleucine biosynthesis, pyruvate => valine / 2-oxobutanoate => isoleucine (M00019)
Serine biosynthesis, glycerate-3P => serine (M00020)
Shikimate pathway, phosphoenolpyruvate + erythrose-4P => chorismate (M00022)
Tryptophan biosynthesis, chorismate => tryptophan (M00023)
C10-C20 isoprenoid biosynthesis, bacteria (M00364)
Histidine biosynthesis, PRPP => histidine (M00026)
Ornithine biosynthesis, glutamate => ornithine (M00028)
De novo purine biosynthesis, PRPP + glutamine => IMP (M00048)
Adenine ribonucleotide biosynthesis, IMP => ADP,ATP (M00049)
Guanine ribonucleotide biosynthesis, IMP => GDP,GTP (M00050)
Pyrimidine ribonucleotide biosynthesis, UMP => UDP/UTP,CDP/CTP (M00052)
Ectoine biosynthesis, aspartate => ectoine (M00033)
Deoxyribonucleotide biosynthesis, ADP/GDP/CDP/UDP => dATP/dGTP/dCTP/dUTP (M00053)
CMP-KDO biosynthesis, ribulose-5P => CMP-KDO (M00063)
ADP-LDmanHep biosynthesis, sedoheptulose-7P => ADP-LDmanHep (M00064)
NADH:quinone oxidoreductase, prokaryotes (M00144)
Succinate dehydrogenase, prokaryotes (M00149)
Citrate cycle, first carbon oxidation, oxaloacetate => 2-oxoglutarate (M00010)
Citrate cycle, second carbon oxidation, 2-oxoglutarate => oxaloacetate (M00011)
Glycolysis, core module involving three-carbon compounds (M00002)
PRPP biosynthesis, ribose-5P => PRPP (M00005)
Pentose phosphate pathway, oxidative phase, glucose-6P => ribulose-5P (M00006)
Glycolysis (Embden-Meyerhof pathway), glucose => pyruvate (M00001)
NAD biosynthesis, aspartate => quinolinate => NAD (M00115)
Glutathione biosynthesis, glutamate => glutathione (M00118)
Proline biosynthesis, glutamate => proline (M00015)
Lysine biosynthesis, succinyl-DAP pathway, aspartate => lysine (M00016)
Threonine biosynthesis, aspartate => homoserine => threonine (M00018)
Coenzyme A biosynthesis, pantothenate => CoA (M00120)
Heme biosynthesis, plants and bacteria, glutamate => heme (M00121)
Biotin biosynthesis, pimeloyl-ACP/CoA => biotin (M00123)
Cytochrome bc1 complex respiratory unit (M00151)
UDP-Glc biosynthesis, Glc => UDP-Glc (M00549)
Sulfur oxidation, SOX system, thiosulfate => sulfate (M00595)
Isoleucine biosynthesis, threonine => 2-oxobutanoate => isoleucine (M00570)
Pimeloyl-ACP biosynthesis, BioC-BioH pathway, malonyl-ACP => pimeloyl-ACP (M00572)
F-type ATPase, prokaryotes and chloroplasts (M00157)
Phosphate acetyltransferase-acetate kinase pathway, acetyl-CoA => acetate (M00579)
Leucine biosynthesis, 2-oxoisovalerate => 2-oxoisocaproate (M00432)
Fatty acid biosynthesis, initiation (M00082)
Fatty acid biosynthesis, elongation (M00083)
Pyruvate oxidation, pyruvate => acetyl-CoA (M00307)
Phosphatidylethanolamine (PE) biosynthesis, PA => PS => PE (M00093)
Arginine biosynthesis, ornithine => arginine (M00844)
Siroheme biosynthesis, glutamyl-tRNA => siroheme (M00846)
dTDP-L-Rha biosynthesis, Glc-1P => dTDP-L-Rha (M00793)
Glycogen biosynthesis, glucose-1P => glycogen/starch (M00854)
Lipoic acid biosynthesis, plants and bacteria, octanoyl-ACP => dihydrolipoyl-E2/H (M00881)
Molybdenum cofactor biosynthesis, GTP => molybdenum cofactor (M00880)
Pyrimidine deoxyribonucleotide biosynthesis, UDP => dTTP (M00938)
UDP-GlcNAc biosynthesis, prokaryotes, Fru-6P => UDP-GlcNAc (M00909)
UDP-MurNAc biosynthesis, Fru-6P => UDP-MurNAc (M00995)
PreQ1 biosynthesis, GTP => 7-Aminomethyl-7-deazaguanine (M00988)
UDP-GlcA/GalA biosynthesis, UDP-Glc => UDP-GlcA => UDP-GalA (M00999)
UDP-MurNAc biosynthesis, anhMurNAc => UDP-MurNAc (M00996)
Sulfide oxidation, sulfide => sulfur (M00985)
GDP-6-deoxy-Tal biosynthesis, GDP-Man => GDP-6-deoxy-Tal (M01019)

[Related pathways]
Glycolysis / Gluconeogenesis; Citrate cycle (TCA cycle); Pentose phosphate pathway; Pentose and glucuronate interconversions; Fructose and mannose metabolism; Galactose metabolism; Ascorbate and aldarate metabolism; Fatty acid biosynthesis; Fatty acid degradation; Secondary bile acid biosynthesis; Ubiquinone and other terpenoid-quinone biosynthesis; Oxidative phosphorylation; Arginine biosynthesis; Purine metabolism; Pyrimidine metabolism; Alanine, aspartate and glutamate metabolism; Glycine, serine and threonine metabolism; Monobactam biosynthesis; Cysteine and methionine metabolism; Valine, leucine and isoleucine degradation; Valine, leucine and isoleucine biosynthesis; Lysine biosynthesis; Lysine degradation; Arginine and proline metabolism; Carbapenem biosynthesis; Histidine metabolism; Tyrosine metabolism; Phenylalanine metabolism; Phenylalanine, tyrosine and tryptophan biosynthesis; Novobiocin biosynthesis; beta-Alanine metabolism; Taurine and hypotaurine metabolism; Selenocompound metabolism; Cyanoamino acid metabolism; D-Amino acid metabolism; Glutathione metabolism; Starch and sucrose metabolism; Other glycan degradation; Amino sugar and nucleotide sugar metabolism; Streptomycin biosynthesis; Polyketide sugar unit biosynthesis; Acarbose and validamycin biosynthesis; Lipopolysaccharide biosynthesis; O-Antigen nucleotide sugar biosynthesis; Exopolysaccharide biosynthesis; Peptidoglycan biosynthesis; Teichoic acid biosynthesis; Glycerolipid metabolism; Inositol phosphate metabolism; Glycerophospholipid metabolism; Ether lipid metabolism; alpha-Linolenic acid metabolism; Sphingolipid metabolism; Pyruvate metabolism; Chloroalkane and chloroalkene degradation; Naphthalene degradation; Glyoxylate and dicarboxylate metabolism; Nitrotoluene degradation; Propanoate metabolism; Butanoate metabolism; C5-Branched dibasic acid metabolism; One carbon pool by folate; Methane metabolism; Carbon fixation by Calvin cycle; Other carbon fixation pathways; Thiamine metabolism; Riboflavin metabolism; Vitamin B6 metabolism; Nicotinate and nicotinamide metabolism; Pantothenate and CoA biosynthesis; Biotin metabolism; Lipoic acid metabolism; Folate biosynthesis; Atrazine degradation; Porphyrin metabolism; Terpenoid backbone biosynthesis; Nitrogen metabolism; Sulfur metabolism; Biosynthesis of various plant secondary metabolites
